Cardiolipin Biosynthesis CL(10:0/15:0/15:1(9Z)/28:1(11Z)) (SMP0004001, PW004799)

Organism: Saccharomyces cerevisiae
Category: Metabolite Pathway / Metabolic

Reactions
1. Hydrogen Ion + Glycerone phosphate + NADPH => NADP + Glycerol 3-phosphate
2. (2E)-Hexadecenoyl-CoA + Glycerol 3-phosphate => Coenzyme A + 1-palmitoylglycerol 3-phosphate; enzyme: Glycerol-3-phosphate O-acyltransferase (GPT2, SCT1)
3. Palmityl-CoA + 1-palmitoylglycerol 3-phosphate => Coenzyme A + PA(10:0/15:0); enzyme: oleoyl-CoA: lysophosphatidate acyltransferase (LOA1, ALE1, TGL4, SLC1, TGL5)
4. Transport: PA(10:0/15:0) [Endoplasmic Reticulum] => PA(10:0/15:0) [Mitochondrial Outer Membrane]; transporter: ERMES COMPLEX (MMM1, MDM12, MDM10, MDM34)
5. Transport: PA(10:0/15:0) [Mitochondrial Outer Membrane] => PA(10:0/15:0) [Inner Membrane]; transporter: Ups1/Mdm35p heterodimer (UPS1, MDM35)
6. PA(10:0/15:0) + Cytidine triphosphate + Hydrogen Ion => CDP-DG(10:0/15:0) + Pyrophosphate; enzyme: Phosphatidate cytidylyltransferase (CDS1, TAM41); EC 2.7.7.41
7. CDP-DG(10:0/15:0) + Glycerol 3-phosphate => Cytidine monophosphate + PGP(16:0/16:0) + Hydrogen Ion; enzyme: CDP-diacylglycerol--glycerol-3-phosphate 3-phosphatidyltransferase (PGS1); EC 2.7.8.5
8. Water + PGP(16:0/16:0) => PG(16:0/16:0) + Phosphate; enzyme: Phosphatidylglycerophosphatase GEP4, mitochondrial (GEP4); EC 3.1.3.27
9. PG(16:0/16:0) + CDP-DG(15:1(9Z)/28:1(11Z)) => Cytidine monophosphate + Hydrogen Ion + CL(10:0/15:0/15:1(9Z)/28:1(11Z)); enzyme: Cardiolipin synthase (CMP-forming) (CRD1); EC 2.7.8.41
10. CL(10:0/15:0/15:1(9Z)/28:1(11Z)) => CL(10:0/15:0/15:1(9Z)/28:1(11Z)) (the change is not specified)
11. CL(10:0/15:0/15:1(9Z)/28:1(11Z)) => 1-MLCL(0:0/10:0/15:0/15:1(9Z)); enzyme: lipase Cldp1 (CENPK1137D_3078)
12. 1-MLCL(0:0/10:0/15:0/15:1(9Z)) => 2-MLCL(10:0/15:0/15:1(9Z)/0:0)
13. 2-MLCL(10:0/15:0/15:1(9Z)/0:0) => 2-MLCL(10:0/15:0/15:1(9Z)/0:0) (the change is not specified)
14. 2-MLCL(10:0/15:0/15:1(9Z)/0:0) => CL(10:0/15:0/15:1(9Z)/28:1(11Z)); enzyme: transacylase Taz1p (CENPK1137D_1833)

Proteins
Glycerol-3-phosphate O-acyltransferase 2 (GPT2, P36148); Glycerol-3-phosphate O-acyltransferase 1 (SCT1, P32784); acyl-CoA:lyso-phospholipid acyltransferase (ALE1, Q08548); Probable 1-acyl-sn-glycerol-3-phosphate acyltransferase (SLC1, P33333); Lipase 4 (TGL4, P36165); Lysophosphatidic acid:oleoyl-CoA acyltransferase 1 (LOA1, Q06508); Lipase 5 (TGL5, Q12043); CDP-diacylglycerol--glycerol-3-phosphate 3-phosphatidyltransferase (PGS1, P25578); Phosphatidate cytidylyltransferase, mitochondrial (TAM41, P53230); Phosphatidylglycerophosphatase GEP4, mitochondrial (GEP4, P38812); Protein UPS1, mitochondrial (UPS1, Q05776); Mitochondrial distribution and morphology protein 34 (MDM34, P53083); Phosphatidate cytidylyltransferase (CDS1, P38221); Mitochondrial distribution and morphology protein 35 (MDM35, O60200); Maintenance of mitochondrial morphology protein 1 (MMM1, P41800); Mitochondrial distribution and morphology protein 10 (MDM10, P18409); Mitochondrial distribution and morphology protein 12 (MDM12, Q92328); Cardiolipin synthase (CMP-forming) (CRD1, Q07560); lipase Cldp1 (CENPK1137D_3078, N1P9W4); transacylase Taz1p (CENPK1137D_1833, N1NWI7)

Metabolites
(2E)-Hexadecenoyl-CoA; 1-MLCL(0:0/10:0/15:0/15:1(9Z)); 1-palmitoylglycerol 3-phosphate; 2-MLCL(10:0/15:0/15:1(9Z)/0:0); CDP-DG(10:0/15:0); CDP-DG(15:1(9Z)/28:1(11Z)); CL(10:0/15:0/15:1(9Z)/28:1(11Z)); Coenzyme A; Cytidine monophosphate; Cytidine triphosphate; Glycerol 3-phosphate; Glycerone phosphate; Hydrogen Ion; NADP; NADPH; PA(10:0/15:0); PG(16:0/16:0); PGP(16:0/16:0); Palmityl-CoA; Phosphate; Pyrophosphate; Water

Description
The biosynthesis of cardiolipin (CL) begins in the endoplasmic reticulum. Glycerone phosphate interacts with an NADPH resulting in the release of NADP and glycerol 3-phosphate. Glycerol 3-phosphate reacts with glycerol-3-phosphate O-acyltransferase resulting in the release of 1-acyl-sn-glycerol 3-phosphate (lysophosphatidic acid or LysoPA). The resulting compound reacts with an acyl-CoA via lysophosphatidate acyltransferase, resulting in the release of a phosphatidic acid (PA or 1,2-diacyl-sn-glycerol 3-phosphate). Phosphatidic acid is transported to the mitochondrial outer membrane. Once in, it gets transported into the mitochondrial inner membrane. The phosphatidic acid reacts with cytidine triphosphate through a phosphatidate cytidyltransferase resulting in the release of a CDP-diacylglycerol (CDP-DG). The resulting compound reacts with a glycerol 3-phosphate through a CDP-diacylglycerol-glycerol-3-phosphate 3-phosphatidyltransferase resulting in the release of cytidine monophosphate and phosphatidylglycerophosphate (PGP). PGP reacts with phosphatidylglycerophosphatase GEP4 resulting in the release of phosphatidylglycerol (PG). PG reacts with a CDP-DG through a cardiolipin synthase resulting in the release of CL and cytidine monophosphate. Cardiolipin remodelling begins with the removal of an acyl chain to form 1-monolysocardiolipin (1-MLCL) via the lipase Cld1p. This is followed by the enzyme Taz1p transferring an acyl chain from a phospholipid (e.g. phosphatidylcholine) to reform cardiolipin.

References
PMID 8196651, PMID 7961476, PMID 15210723, PMID 7476212, PMID 8789261, PMID 9169874, PMID 11544256, PMID 8196765, PMID 24374639, PMID 7608137, PMID 1332308, PMID 8972579, PMID 8203164